filtered-Reactions.tbl (DriesClose/Validation-PaRMMoSaHN): pyridoxal 5'-phosphate salvage I
Organism: an organism or community that the file does not name
3 reactions and 1 gene.

1. ATP:pyridoxal 5'-phosphotransferase, EC 2.7.1.35
   ATP + Pyridoxal → H+ + ADP + Pyridoxal phosphate  (cytosol)
   Genes: KDHFCO_02410
   KEGG R00174; MetaNetX MNXR103361

2. ATP:pyridoxine 5'-phosphotransferase, EC 2.7.1.35
   ATP + Pyridoxol → H+ + ADP + Pyridoxine phosphate  (cytosol)
   Genes: KDHFCO_02410
   KEGG R01909; MetaNetX MNXR103362

3. ATP:pyridoxal 5'-phosphotransferase, EC 2.7.1.35
   ATP + PM → H+ + ADP + Pyridoxamine phosphate  (cytosol)
   Genes: KDHFCO_02410
   KEGG R02493; MetaNetX MNXR103357